Sulfur relay system - Chlamydia trachomatis RC-J/971
KEGG pathway cttj04122
Organism: Chlamydia trachomatis RC-J/971 (Prokaryotes > Bacteria > Chlamydiota > Chlamydia)
The steps and any description are KEGG's general ones. This genome's genes are matched to them by orthology.
Class: Genetic Information Processing > Folding, sorting and degradation

Genes:
  CTRC971_03820: cysteine desulfurase [K04487; EC 2.8.1.7]
  CTRC971_01325: putative cysteine desulfurase [K04487; EC 2.8.1.7]
  mnmA (CTRC971_01470): tRNA-specific 2-thiouridylase MnmA [K00566; EC 2.8.1.13]
